AGORA2 Clostridium perfringens str 13: Glycerophospholipid metabolism (part 1 of 2)
Organism: Clostridium perfringens str 13
166 reactions and 62 genes.

reaction | equation | compartment | EC | gene rule | PMID
13PPDHr: 1,3-propanediol dehydrogenase, reversible | 3-Hydroxypropanal + H+ + NADH <-> Propane-1,3-diol + NAD+ | cytosol | 1.1.1.202 | CPE_RS05050 or CPE_RS05050 | -
AAGCPT: CDPcholine:1-alkenyl-2-acylglycerol cholinephosphotransferase | 1-Alkenyl-2-acylglycerol + CDPcholine <-> Choline plasmalogen + CMP + H+ | cytosol | - | WP_011010192.1 | -
AGPAT120: 1-tetradecanoyl-sn-glycerol 3-phosphate O-acyltransferase (n-C12:0) | 1-acyl-sn-glycerol 3-phosphate(2-) + Dodecanoyl-ACP (n-C12:0ACP) -> acyl carrier protein + 1,2-didodecanoyl-sn-glycerol 3-phosphate | cytosol | 2.3.1.51 | WP_003469077.1 or CPE_RS07380 or WP_011010386.1 or CPE_RS06885 | -
2MBCOATA: 2-methylbutanoyl-CoA[acyl-carrier-protein] transferase | 2-methylbutanoyl-CoA(4-) + acyl carrier protein <-> 2-methylbutanoyl-ACP,2-methylbutyryl-ACP + CoA | cytosol | 2.3.1.180 | WP_011010217.1 or CPE_RS05690 | -
AIHPDCOATA: 14-methyl-hexa-decanoyl-ACP[acyl-carrier-protein] transferase | 14-methyl-hexa-decanoyl-ACP + CoA <-> acyl carrier protein + fa12coa,Anteiso-C17:0 CoA Anteisoheptadecanoyl-CoA | cytosol | 2.3.1.180 | CPE_RS05690 or WP_011010217.1 | -
AIPDCOATA: 12-methyl-tetra-decanoyl-ACP[acyl-carrier-protein] transferase | 12-methyl-tetra-decanoyl-ACP + CoA <-> acyl carrier protein + fa4coa,Anteiso-C15:0 CoA Anteisopentadecanoyl-CoA | cytosol | 2.3.1.180 | WP_011010217.1 or CPE_RS05690 | -
IBCOATA: 2-methylpropionyl-CoA[acyl-carrier-protein] transferase | acyl carrier protein + isobutyryl-CoA(4-) <-> 2-methylpropionyl-ACP,isobutyryl-ACP + CoA | cytosol | 2.3.1.180 | CPE_RS05690 or WP_011010217.1 | -
IHDCOATA: 14-methyl-pentadecanoyl-ACP[acyl-carrier-protein] transferase | 14-methyl-pentadecanoyl-ACP + CoA <-> acyl carrier protein + fa6coa,Iso-C16:0 CoA Isohexadecanoyl-CoA | cytosol | 2.3.1.180 | CPE_RS05690 or WP_011010217.1 | -
IHPDCOATA: 15-methyl-hexa-decanoyl-ACP[acyl-carrier-protein] transferase | 15-methyl-hexa-decanoyl-ACP + CoA <-> acyl carrier protein + fa11coa, Iso-C17:0 CoA Isoheptadecanoyl-CoA | cytosol | 2.3.1.180 | CPE_RS05690 or WP_011010217.1 | -
IPDCOATA: 13-methyl-tetra-decanoyl-ACP[acyl-carrier-protein] transferase | 13-methyl-tetra-decanoyl-ACP + CoA <-> acyl carrier protein + fa3coa,Iso-C15:0 CoA Isopentadecanoyl-CoA | cytosol | 2.3.1.180 | WP_011010217.1 or CPE_RS05690 | -
ITDCOATA: 12-methyl-tridecanoyl-ACP[acyl-carrier-protein] transferase | 12-methyl-tridecanoyl-ACP + CoA <-> acyl carrier protein + fa1coa,Iso-C14:0 CoA Isotetradecanoyl-CoA | cytosol | 2.3.1.180 | CPE_RS05690 or WP_011010217.1 | -
IVCOATA: 3-methylbutanoyl-CoA[acyl-carrier-protein] transferase | acyl carrier protein + Isovaleryl-CoA <-> 3-methylbutanoyl-ACP,isovaleryl-ACP + CoA | cytosol | 2.3.1.180 | WP_011010217.1 or CPE_RS05690 | -
MACPMT: Malonyl CoAacyl carrier protein S malonyltransferase | acyl carrier protein + Malonyl-CoA -> CoA + Malonyl-[acyl-carrier protein] | cytosol | - | WP_011010217.1 or CPE_RS05690 | -
PMTCOATA: hexadecanoyl-ACP[acyl-carrier-protein] transferase | CoA + Palmitoyl-ACP (n-C16:0ACP) <-> acyl carrier protein + Palmitoyl-CoA (n-C16:0CoA) | cytosol | 2.3.1.180 | CPE_RS05690 or WP_011010217.1 | -
STCOATA: stearyl-ACP[acyl-carrier-protein] transferase | CoA + Octadecanoyl-ACP (n-C18:0ACP) <-> acyl carrier protein + Stearoyl-CoA (n-C18:0CoA) | cytosol | 2.3.1.180 | CPE_RS05690 or WP_011010217.1 | -
TDCOATA: tetradecanoyl-ACP[acyl-carrier-protein] transferase | CoA + Myristoyl-ACP (n-C14:0ACP) <-> acyl carrier protein + Tetradecanoyl-CoA (n-C14:0CoA) | cytosol | 2.3.1.180 | CPE_RS05690 or WP_011010217.1 | -
ACOAAGPAT140: myristoyl-1-acylglycerol-3-phosphate O-acyltransferase | 1-tetradecanoyl-sn-glycerol 3-phosphate + Tetradecanoyl-CoA (n-C14:0CoA) -> CoA + 1,2-ditetradecanoyl-sn-glycerol 3-phosphate | cytosol | 2.3.1.51 | CPE_RS06885 or CPE_RS07380 or WP_011010386.1 or WP_003469077.1 | -
DASYN140: CDP-diacylglycerol synthetase (n-C14:0) | CTP + H+ + 1,2-ditetradecanoyl-sn-glycerol 3-phosphate -> CDP-1,2-ditetradecanoylglycerol + Diphosphate | cytosol | 2.7.7.41 | WP_011010568.1 or CPE_RS08735 | -
PGSA140: Phosphatidylglycerol synthase (n-C14:0) | CDP-1,2-ditetradecanoylglycerol + Glycerol 3-phosphate -> CMP + H+ + Phosphatidylglycerophosphate (ditetradecanoyl, n-C14:0) | cytosol | 2.7.8.5 | pgsA [WP_003469140.1] or CPE_RS08630 or CPE_RS03295 | -
PSSA140: Phosphatidylserine syntase (n-C14:0) | CDP-1,2-ditetradecanoylglycerol + L-serine -> CMP + H+ + phosphatidylserine (ditetradecanoyl, n-C14:0) | cytosol | 2.7.8.8 | CPE_RS06935 or pssA [WP_003453570.1] | -
ACOAAGPAT180: stearoyl-1-acylglycerol-3-phosphate O-acyltransferase | 1-octadecanoyl-sn-glycerol 3-phosphate + Stearoyl-CoA (n-C18:0CoA) -> CoA + 1,2-dioctadecanoyl-sn-glycerol 3-phosphate | cytosol | 2.3.1.51 | WP_011010386.1 or CPE_RS07380 or WP_003469077.1 or CPE_RS06885 | -
DASYN180: CDP-diacylglycerol synthetase (n-C18:0) | CTP + H+ + 1,2-dioctadecanoyl-sn-glycerol 3-phosphate -> CDP-1,2-dioctadecanoylglycerol + Diphosphate | cytosol | 2.7.7.41 | WP_011010568.1 or CPE_RS08735 | -
PGSA180: Phosphatidylglycerol synthase (n-C18:0) | CDP-1,2-dioctadecanoylglycerol + Glycerol 3-phosphate -> CMP + H+ + Phosphatidylglycerophosphate (dioctadecanoyl, n-C18:0) | cytosol | 2.7.8.5 | pgsA [WP_003469140.1] or CPE_RS08630 or CPE_RS03295 | -
PGPP180: phosphatidylglycerol phosphate phosphatase (n-C18:0) | H2O + Phosphatidylglycerophosphate (dioctadecanoyl, n-C18:0) -> Phosphatidylglycerol (dioctadecanoyl, n-C18:0) + phosphate | cytosol | 3.1.3.27 | - | -
CLPNS180: stearoyl-cardiolipin synthase | 2 Phosphatidylglycerol (dioctadecanoyl, n-C18:0) <-> cardiolipin (tetraoctadecanoyl, n-C18:0) + Glycerol | cytosol | 2.7.8.- | CPE_RS00700 or CPE_RS07440 or CPE_RS04165 or CPE_RS02230 | -
CLPNS140: myristoyl-cardiolipin synthase | 2 Phosphatidylglycerol (ditetradecanoyl, n-C14:0) <-> cardiolipin (tetratetradecanoyl, n-C14:0) + Glycerol | cytosol | 2.7.8.- | CPE_RS02230 or CPE_RS04165 or CPE_RS07440 or CPE_RS00700 | -
CLPNS160: palmitoyl-cardiolipin synthase | 2 Phosphatidylglycerol (dihexadecanoyl, n-C16:0) <-> cardiolipin (tetrahexadecanoyl, n-C16:0) + Glycerol | cytosol | 2.7.8.- | CPE_RS02230 or CPE_RS04165 or CPE_RS07440 or CPE_RS00700 | -
CLPNSAI15: anteisopentadecanoyl-cardiolipin synthase | 2 Phosphatidylglycerol (12-methyl-tetradecanoyl, anteiso-C15) <-> cardiolipin (12-methyl-tetradecanoyl, anteiso-C15) + Glycerol | cytosol | 2.7.8.- | CPE_RS02230 or CPE_RS04165 or CPE_RS07440 or CPE_RS00700 | -
CLPNSAI17: anteisoheptadecanoyl-cardiolipin synthase | 2 Phosphatidylglycerol (14-methyl-hexadecanoyl, anteiso-C17) <-> cardiolipin (14-methyl-hexadecanoyl, anteiso-C17) + Glycerol | cytosol | 2.7.8.- | CPE_RS00700 or CPE_RS07440 or CPE_RS02230 or CPE_RS04165 | -
CLPNSI14: isotetradecanoyl-cardiolipin synthase | 2 Phosphatidylglycerol (12-methyltridecanoyl, iso-C14) <-> cardiolipin (12-methyl-tridecanoyl, iso-C14) + Glycerol | cytosol | 2.7.8.- | CPE_RS04165 or CPE_RS02230 or CPE_RS07440 or CPE_RS00700 | -
CLPNSI15: isopentadecanoyl-cardiolipin synthase | 2 Phosphatidylglycerol (13-methyltetradecanoyl, iso-C15) <-> cardiolipin (13-methyl-tetradecanoyl, iso-C15) + Glycerol | cytosol | 2.7.8.- | CPE_RS02230 or CPE_RS04165 or CPE_RS00700 or CPE_RS07440 | -
CLPNSI16: isohexadecanoyl-cardiolipin synthase | 2 Phosphatidylglycerol (14-methylpentadecanoyl, iso-C16) <-> cardiolipin (14-methyl-pentadecanoyl, iso-C16) + Glycerol | cytosol | 2.7.8.- | CPE_RS07440 or CPE_RS00700 or CPE_RS02230 or CPE_RS04165 | -
CLPNSI17: isoheptadecanoyl-cardiolipin synthase | 2 Phosphatidylglycerol (15-methyl-hexadecanoyl, iso-C17) <-> cardiolipin (15-methyl-hexadecanoyl, iso-C17) + Glycerol | cytosol | 2.7.8.- | CPE_RS04165 or CPE_RS02230 or CPE_RS00700 or CPE_RS07440 | -
GLYCDx: Glycerol dehydrogenase | Glycerol + NAD+ -> glycerone + H+ + NADH | cytosol | 1.1.1.6 | (CPE_RS00870 or WP_011009612.1) or (WP_011009612.1 or CPE_RS00870) | -
DHAK: dihydroxyacetone kinase | ATP + glycerone -> ADP + Dihydroxyacetone phosphate + H+ | cytosol | 2.7.1.29 | CPE_RS13965 or (WP_011009938.1 or CPE_RS05510 or I6G60_RS10045 [WP_011010189.1] or CPE_RS03545) | -
ALKP: Alkaline Phosphatase | Dihydroxyacetone phosphate + H2O -> glycerone + phosphate | cytosol | 3.1.3.1 | WP_011590862.1 or WP_011009823.1 or WP_025648536.1 or WP_041707686.1 | -
G3PD1: Glycerol-3-Phosphate Dehydrogenase (NAD) | Glycerol 3-phosphate + NAD+ <-> Dihydroxyacetone phosphate + H+ + NADH | cytosol | 1.1.1.94 | CPE_RS09025 or CPE_RS09025 | -
GLYK: Glycerol Kinase | ATP + Glycerol -> ADP + Glycerol 3-phosphate + H+ | cytosol | 2.7.1.30 | CPE_RS13305 or WP_003462978.1 | -
G3PAT180: glycerol-3-phosphate acyltransferase (C18:0) | Glycerol 3-phosphate + Octadecanoyl-ACP (n-C18:0ACP) -> 1-octadecanoyl-sn-glycerol 3-phosphate + acyl carrier protein | cytosol | 2.3.1.15 | - | -
AGPAT180: 1-octadecanoyl-sn-glycerol 3-phosphate O-acyltransferase (n-C18:0) | 1-octadecanoyl-sn-glycerol 3-phosphate + Octadecanoyl-ACP (n-C18:0ACP) -> acyl carrier protein + 1,2-dioctadecanoyl-sn-glycerol 3-phosphate | cytosol | 2.3.1.51 | WP_003469077.1 or WP_011010386.1 or CPE_RS07380 or CPE_RS06885 | -
LPLIPAL1A180: Lysophospholipase L1 (2-acylglycerophosphotidate, n-C18:0) | 1-octadecanoyl-sn-glycerol 3-phosphate + H2O -> Glycerol 3-phosphate + H+ + octadecanoate (n-C18:0) | cytosol | 3.1.1.5 | (WP_011010128.1 or CPE_RS10205) or CPE_RS05090 | -
G3PATAI17: anteisoheptadecanoyl-glycerol-3-phosphate O-acyltransferase | fa12coa,Anteiso-C17:0 CoA Anteisoheptadecanoyl-CoA + Glycerol 3-phosphate -> 1-anteisoheptadecanoyl-sn-glycerol 3-phosphate (14-methyl-hexadecanoyl, anteiso-C17) + CoA | cytosol | 2.3.1.15 | - | -
ACOAAGPATAI17: anteisoheptadecanoyl-1-acylglycerol-3-phosphate O-acyltransferase | 1-anteisoheptadecanoyl-sn-glycerol 3-phosphate (14-methyl-hexadecanoyl, anteiso-C17) + fa12coa,Anteiso-C17:0 CoA Anteisoheptadecanoyl-CoA -> CoA + 1,2-dianteisoheptadecanoyl-sn-glycerol 3-phosphate (14-methyl-hexadecanoyl, anteiso-C17) | cytosol | 2.3.1.51 | WP_003469077.1 or CPE_RS07380 or WP_011010386.1 or CPE_RS06885 | -
DASYNAI17: anteisoheptadecanoyl-phosphatidate cytidylyltransferase | CTP + H+ + 1,2-dianteisoheptadecanoyl-sn-glycerol 3-phosphate (14-methyl-hexadecanoyl, anteiso-C17) -> CDP-1,2-dianteisoheptadecanoylglycerol (14-methyl-hexadecanoyl, anteiso-C17) + Diphosphate | cytosol | 2.7.7.41 | CPE_RS08735 or WP_011010568.1 | -
PGSAAI17: anteisoheptadecanoyl-CDPdiacylglycerolsn-glycerol-3-phosphate 3-phosphatidyltransferase | CDP-1,2-dianteisoheptadecanoylglycerol (14-methyl-hexadecanoyl, anteiso-C17) + Glycerol 3-phosphate -> CMP + H+ + Phosphatidylglycerophosphate (14-methyl-hexadecanoyl, anteiso-C17) | cytosol | 2.7.8.5 | CPE_RS03295 or CPE_RS08630 or pgsA [WP_003469140.1] | -
PGPPAI17: anteisoheptadecanoyl-Phosphatidylglycerophosphate phosphohydrolase | H2O + Phosphatidylglycerophosphate (14-methyl-hexadecanoyl, anteiso-C17) -> Phosphatidylglycerol (14-methyl-hexadecanoyl, anteiso-C17) + phosphate | cytosol | 3.1.3.27 | - | -
PSSAAI17: anteisoheptadecanoyl-CDPdiacylglycerol-serine O-phosphatidyltransferase | CDP-1,2-dianteisoheptadecanoylglycerol (14-methyl-hexadecanoyl, anteiso-C17) + L-serine -> CMP + H+ + Phosphatidylserine (14-methyl-hexadecanoyl, anteiso-C17) | cytosol | 2.7.8.8 | pssA [WP_003453570.1] or CPE_RS06935 | -
PSDAI17: anteisoheptadecanoyl-phosphatidylserine decarboxylase | H+ + Phosphatidylserine (14-methyl-hexadecanoyl, anteiso-C17) -> CO2 + Phosphatidylethanolamine (14-methyl-hexadecanoyl, anteiso-C17) | cytosol | 4.1.1.65 | - | -
G3PATI17: isoheptadecanoyl-glycerol-3-phosphate O-acyltransferase | Glycerol 3-phosphate + fa11coa, Iso-C17:0 CoA Isoheptadecanoyl-CoA -> 1-isoheptadecanoyl-sn-glycerol 3-phosphate (15-methyl-hexadecanoyl, iso-C17) + CoA | cytosol | 2.3.1.15 | - | -
ACOAAGPATI17: isoheptadecanoyl-1-acylglycerol-3-phosphate O-acyltransferase | 1-isoheptadecanoyl-sn-glycerol 3-phosphate (15-methyl-hexadecanoyl, iso-C17) + fa11coa, Iso-C17:0 CoA Isoheptadecanoyl-CoA -> CoA + 1,2-diisoheptadecanoyl-sn-glycerol 3-phosphate (15-methyl-hexadecanoyl, iso-C17) | cytosol | 2.3.1.51 | CPE_RS06885 or WP_003469077.1 or CPE_RS07380 or WP_011010386.1 | -
DASYNI17: isoheptadecanoyl-phosphatidate cytidylyltransferase | CTP + H+ + 1,2-diisoheptadecanoyl-sn-glycerol 3-phosphate (15-methyl-hexadecanoyl, iso-C17) -> CDP-1,2-diisoheptadecanoylglycerol (15-methyl-hexadecanoyl, iso-C17) + Diphosphate | cytosol | 2.7.7.41 | CPE_RS08735 or WP_011010568.1 | -
PGSAI17: isoheptadecanoyl-CDPdiacylglycerolsn-glycerol-3-phosphate 3-phosphatidyltransferase | CDP-1,2-diisoheptadecanoylglycerol (15-methyl-hexadecanoyl, iso-C17) + Glycerol 3-phosphate -> CMP + H+ + Phosphatidylglycerophosphate (15-methyl-hexadecanoyl, iso-C17) | cytosol | 2.7.8.5 | CPE_RS08630 or CPE_RS03295 or pgsA [WP_003469140.1] | -
PGPPI17: isoheptadecanoyl-Phosphatidylglycerophosphate phosphohydrolase | H2O + Phosphatidylglycerophosphate (15-methyl-hexadecanoyl, iso-C17) -> Phosphatidylglycerol (15-methyl-hexadecanoyl, iso-C17) + phosphate | cytosol | 3.1.3.27 | - | -
PSSAI17: isoheptadecanoyl-CDPdiacylglycerol-serine O-phosphatidyltransferase | CDP-1,2-diisoheptadecanoylglycerol (15-methyl-hexadecanoyl, iso-C17) + L-serine -> CMP + H+ + Phosphatidylserine (15-methyl-hexadecanoyl, iso-C17) | cytosol | 2.7.8.8 | pssA [WP_003453570.1] or CPE_RS06935 | -
PSDI17: isoheptadecanoyl-phosphatidylserine decarboxylase | H+ + Phosphatidylserine (15-methyl-hexadecanoyl, iso-C17) -> CO2 + Phosphatidylethanolamine (15-methyl-hexadecanoyl, iso-C17) | cytosol | 4.1.1.65 | - | -
G3PCT: glycerol-3-phosphate cytidylyltransferase | CTP + Glycerol 3-phosphate + H+ -> CDPglycerol + Diphosphate | cytosol | 2.7.7.39 | CPE_RS02805 | -
G3PD2: glycerol-3-phosphate dehydrogenase (NADP) | Glycerol 3-phosphate + NADP+ -> Dihydroxyacetone phosphate + H+ + NADPH | cytosol | 1.1.1.94 | CPE_RS09025 or CPE_RS09025 | -
G3PD5: glycerol-3-phosphate dehydrogenase (ubiquinone-8) | Glycerol 3-phosphate + Ubiquinone-8 -> Dihydroxyacetone phosphate + Ubiquinol-8 | cytosol | 1.1.99.5 | CPE_RS02445 or CPE_RS13300 or CPE_RS00355 | -
G3PD8i: glycerol 3 phosphate dehydrogenase FAD irreversible | FAD + Glycerol 3-phosphate -> Dihydroxyacetone phosphate + FADH2 | cytosol | - | CPE_RS00355 or CPE_RS13300 or CPE_RS02445 | -
GPDGPH: Glycerophosphodiester glycerophosphohydrolase | Glycerophosphodiester + H2O <-> Glycerol 3-phosphate + H+ + alcohol | cytosol | - | WP_011010653.1 | -
PGSA120: Phosphatidylglycerol synthase (n-C12:0) | CDP-1,2-didodecanoylglycerol + Glycerol 3-phosphate -> CMP + H+ + Phosphatidylglycerophosphate (didodecanoyl, n-C12:0) | cytosol | 2.7.8.5 | pgsA [WP_003469140.1] or CPE_RS03295 or CPE_RS08630 | -
PGSA141: Phosphatidylglycerol synthase (n-C14:1) | CDP-1,2-ditetradec-7-enoylglycerol + Glycerol 3-phosphate -> CMP + H+ + Phosphatidylglycerophosphate (ditetradec-7-enoyl, n-C14:1) | cytosol | 2.7.8.5 | pgsA [WP_003469140.1] or CPE_RS08630 or CPE_RS03295 | -
PGSA160: Phosphatidylglycerol synthase (n-C16:0) | CDP-1,2-dihexadecanoylglycerol + Glycerol 3-phosphate -> CMP + H+ + Phosphatidylglycerophosphate (dihexadecanoyl, n-C16:0) | cytosol | 2.7.8.5 | pgsA [WP_003469140.1] or CPE_RS03295 or CPE_RS08630 | -
PGSA161: Phosphatidylglycerol synthase (n-C16:1) | CDP-1,2-dihexadec-9-enoylglycerol + Glycerol 3-phosphate -> CMP + H+ + Phosphatidylglycerophosphate (dihexadec-9-enoyl, n-C16:1) | cytosol | 2.7.8.5 | pgsA [WP_003469140.1] or CPE_RS03295 or CPE_RS08630 | -
PGSA181: Phosphatidylglycerol synthase (n-C18:1) | CDP-1,2-dioctadec-11-enoylglycerol + Glycerol 3-phosphate -> CMP + H+ + Phosphatidylglycerophosphate (dioctadec-11-enoyl, n-C18:1) | cytosol | 2.7.8.5 | pgsA [WP_003469140.1] or CPE_RS08630 or CPE_RS03295 | -
PGSAAI15: anteisopentadecanoyl-CDPdiacylglycerolsn-glycerol-3-phosphate 3-phosphatidyltransferase | CDP-1,2-dianteisopentadecanoylglycerol (12-methyl-tetradecanoyl, anteiso-C15) + Glycerol 3-phosphate -> CMP + H+ + Phosphatidylglycerophosphate (12-methyl-tetradecanoyl, anteiso-C15) | cytosol | 2.7.8.5 | pgsA [WP_003469140.1] or CPE_RS03295 or CPE_RS08630 | -
PGSAI14: isotetradecanoyl-CDPdiacylglycerolsn-glycerol-3-phosphate 3-phosphatidyltransferase | CDP-1,2-diisotetradecanoylglycerol (12-methyl-tridecanoyl, iso-C14) + Glycerol 3-phosphate -> CMP + H+ + Phosphatidylglycerophosphate (12-methyltridecanoyl, iso-C14) | cytosol | 2.7.8.5 | CPE_RS08630 or CPE_RS03295 or pgsA [WP_003469140.1] | -
PGSAI15: isopentadecanoyl-CDPdiacylglycerolsn-glycerol-3-phosphate 3-phosphatidyltransferase | CDP-1,2-diisopentadecanoylglycerol (13-methyl-tetradecanoyl, iso-C15) + Glycerol 3-phosphate -> CMP + H+ + Phosphatidylglycerophosphate (13-methyltetradecanoyl, iso-C15) | cytosol | 2.7.8.5 | CPE_RS08630 or CPE_RS03295 or pgsA [WP_003469140.1] | -
PGSAI16: isohexadecanoyl-CDPdiacylglycerolsn-glycerol-3-phosphate 3-phosphatidyltransferase | CDP-1,2-diisohexadecanoylglycerol (14-methyl-pentadecanoyl, iso-C16) + Glycerol 3-phosphate -> CMP + H+ + Phosphatidylglycerophosphate (14-methylpentadecanoyl, iso-C16) | cytosol | 2.7.8.5 | CPE_RS03295 or CPE_RS08630 or pgsA [WP_003469140.1] | -
PSSA180: Phosphatidylserine syntase (n-C18:0) | CDP-1,2-dioctadecanoylglycerol + L-serine -> CMP + H+ + phosphatidylserine (dioctadecanoyl, n-C18:0) | cytosol | 2.7.8.8 | pssA [WP_003453570.1] or CPE_RS06935 | -
PSD180: Phosphatidylserine decarboxylase (n-C18:0) | H+ + phosphatidylserine (dioctadecanoyl, n-C18:0) -> CO2 + phosphatidylethanolamine (dioctadecanoyl, n-C18:0) | cytosol | 4.1.1.65 | - | -
ACOAAGPAT160: palmitoyl-1-acylglycerol-3-phosphate O-acyltransferase | 1-hexadecanoyl-sn-glycerol 3-phosphate + Palmitoyl-CoA (n-C16:0CoA) -> CoA + 1,2-dihexadecanoyl-sn-glycerol 3-phosphate | cytosol | 2.3.1.51 | CPE_RS06885 or WP_011010386.1 or CPE_RS07380 or WP_003469077.1 | -
DASYN160: CDP-diacylglycerol synthetase (n-C16:0) | CTP + H+ + 1,2-dihexadecanoyl-sn-glycerol 3-phosphate -> CDP-1,2-dihexadecanoylglycerol + Diphosphate | cytosol | 2.7.7.41 | WP_011010568.1 or CPE_RS08735 | -
PSSA160: Phosphatidylserine syntase (n-C16:0) | CDP-1,2-dihexadecanoylglycerol + L-serine -> CMP + H+ + phosphatidylserine (dihexadecanoyl, n-C16:0) | cytosol | 2.7.8.8 | CPE_RS06935 or pssA [WP_003453570.1] | -
ACOAAGPATI14: isotetradecanoyl-1-acylglycerol-3-phosphate O-acyltransferase | 1-isotetradecanoyl-sn-glycerol 3-phosphate (12-methyl-tridecanoyl, iso-C14) + fa1coa,Iso-C14:0 CoA Isotetradecanoyl-CoA -> CoA + H+ + 1,2-diisotetradecanoyl-sn-glycerol 3-phosphate (12-methyl-tridecanoyl, iso-C14) | cytosol | 2.3.1.51 | CPE_RS07380 or WP_011010386.1 or WP_003469077.1 or CPE_RS06885 | -
DASYNI14: isotetradecanoyl-phosphatidate cytidylyltransferase | CTP + H+ + 1,2-diisotetradecanoyl-sn-glycerol 3-phosphate (12-methyl-tridecanoyl, iso-C14) -> CDP-1,2-diisotetradecanoylglycerol (12-methyl-tridecanoyl, iso-C14) + Diphosphate | cytosol | 2.7.7.41 | WP_011010568.1 or CPE_RS08735 | -
PSSAI14: isotetradecanoyl-CDPdiacylglycerol-serine O-phosphatidyltransferase | CDP-1,2-diisotetradecanoylglycerol (12-methyl-tridecanoyl, iso-C14) + L-serine -> CMP + H+ + Phosphatidylserine (12-methyl-tridecanoyl, iso-C14) | cytosol | 2.7.8.8 | pssA [WP_003453570.1] or CPE_RS06935 | -
ACOAAGPATI15: isopentadecanoyl-1-acylglycerol-3-phosphate O-acyltransferase | 1-isopentadecanoyl-sn-glycerol 3-phosphate (13-methyl-tetradecanoyl, iso-C15) + fa3coa,Iso-C15:0 CoA Isopentadecanoyl-CoA -> CoA + H+ + 1,2-diisopentadecanoyl-sn-glycerol 3-phosphate (13-methyl-tetradecanoyl, iso-C15) | cytosol | 2.3.1.51 | CPE_RS06885 or CPE_RS07380 or WP_011010386.1 or WP_003469077.1 | -
DASYNI15: isopentadecanoyl-phosphatidate cytidylyltransferase | CTP + H+ + 1,2-diisopentadecanoyl-sn-glycerol 3-phosphate (13-methyl-tetradecanoyl, iso-C15) -> CDP-1,2-diisopentadecanoylglycerol (13-methyl-tetradecanoyl, iso-C15) + Diphosphate | cytosol | 2.7.7.41 | CPE_RS08735 or WP_011010568.1 | -
PSSAI15: isopentadecanoyl-CDPdiacylglycerol-serine O-phosphatidyltransferase | CDP-1,2-diisopentadecanoylglycerol (13-methyl-tetradecanoyl, iso-C15) + L-serine -> CMP + H+ + Phosphatidylserine (13-methyl-tetradecanoyl, iso-C15) | cytosol | 2.7.8.8 | CPE_RS06935 or pssA [WP_003453570.1] | -
ACOAAGPATI16: isohexadecanoyl-1-acylglycerol-3-phosphate O-acyltransferase | 1-isohexadecanoyl-sn-glycerol 3-phosphate (14-methyl-pentadecanoyl, iso-C16) + fa6coa,Iso-C16:0 CoA Isohexadecanoyl-CoA -> CoA + H+ + 1,2-diisohexadecanoyl-sn-glycerol 3-phosphate (14-methyl-pentadecanoyl, iso-C16) | cytosol | 2.3.1.51 | CPE_RS07380 or WP_011010386.1 or WP_003469077.1 or CPE_RS06885 | -
DASYNI16: isohexadecanoyl-phosphatidate cytidylyltransferase | CTP + H+ + 1,2-diisohexadecanoyl-sn-glycerol 3-phosphate (14-methyl-pentadecanoyl, iso-C16) -> CDP-1,2-diisohexadecanoylglycerol (14-methyl-pentadecanoyl, iso-C16) + Diphosphate | cytosol | 2.7.7.41 | CPE_RS08735 or WP_011010568.1 | -
PSSAI16: isohexadecanoyl-CDPdiacylglycerol-serine O-phosphatidyltransferase | CDP-1,2-diisohexadecanoylglycerol (14-methyl-pentadecanoyl, iso-C16) + L-serine -> CMP + H+ + Phosphatidylserine (14-methyl-pentadecanoyl, iso-C16) | cytosol | 2.7.8.8 | CPE_RS06935 or pssA [WP_003453570.1] | -